Organism: Homo sapiens
Category: Metabolic

## Description
A triglyceride (TG, triacylglycerol, TAG, or triacylglyceride) is an ester derived from glycerol and three fatty acids. Triglycerides are the main constituents of body fat in humans and other animals, as well as vegetable fat. They are also present in the blood to enable the bidirectional transference of adipose fat and blood glucose from the liver, and are a major component of human skin oils. (Wikipedia) De novo biosynthesis of triglycerides is also known as the phosphatidic acid pathway, and it is mainly associated with the liver and adipose tissue. All membrane-localized enzymes are coloured dark green in the image. First, dihydroxyacetone phosphate (or glycerone phosphate) from glycolysis is used by the cytosolic enzyme glycerol-3-phosphate dehydrogenase [NAD(+)] to synthesize sn-glycerol 3-phosphate. Second, the mitochondrial outer membrane enzyme glycerol-3-phosphate acyltransferase esterifies an acyl-group to the sn-1 position of sn-glycerol 3-phosphate to form 1-acyl-sn-glycerol 3-phosphate (lysophosphatidic acid or LPA). The next three steps are localized to the endoplasmic reticulum membrane. The enzyme 1-acyl-sn-glycerol-3-phosphate acyltransferase converts LPA into phosphatidic acid (1,2-diacyl-sn-glycerol 3-phosphate) by esterifying an acyl-group to the sn-2 position of the glycerol backbone. Next, magnesium-dependent phosphatidate phosphatase catalyzes the conversion of phosphatidic acid into diacylglycerol. Last, the enzyme diacylglycerol O-acyltransferase synthesizes triacylglycerol from diacylglycerol and a fatty acyl-CoA.

## Steps
1. NADH + Dihydroxyacetone phosphate + Hydrogen Ion => NAD + Glycerol 3-phosphate; catalyst: Glycerol-3-phosphate dehydrogenase [NAD(+)], cytoplasmic (GPD1)
2. Isotetracosanoyl-CoA + Glycerol 3-phosphate => Coenzyme A + LPA(i-24:0/0:0); catalyst: Glycerol-3-phosphate acyltransferase 1, mitochondrial (GPAM)
3. Isopentadecanoyl-CoA + LPA(i-24:0/0:0) => Coenzyme A + PA(i-24:0/i-15:0); catalyst: 1-acyl-sn-glycerol-3-phosphate acyltransferase alpha (AGPAT1)
4. Water + PA(i-24:0/i-15:0) => DG(i-24:0/i-15:0/0:0) + Phosphate; catalyst: Phosphatidate phosphatase LPIN1 (LPIN1)
5. DG(i-24:0/i-15:0/0:0) + Decanoyl-CoA => TG(i-24:0/i-15:0/10:0) + Coenzyme A; catalyst: Diacylglycerol O-acyltransferase 1 (DGAT1)

## Linked pathways
Glycolysis via Dihydroxyacetone phosphate

## Proteins
Glycerol-3-phosphate acyltransferase 1, mitochondrial (GPAM, Q9HCL2); Glycerol-3-phosphate dehydrogenase [NAD(+)], cytoplasmic (GPD1, P21695); 1-acyl-sn-glycerol-3-phosphate acyltransferase alpha (AGPAT1, Q99943); Diacylglycerol O-acyltransferase 1 (DGAT1, O75907); Phosphatidate phosphatase LPIN1 (LPIN1, Q14693)

## Metabolites
Coenzyme A; DG(i-24:0/i-15:0/0:0); Decanoyl-CoA; Dihydroxyacetone phosphate; Glycerol 3-phosphate; Hydrogen Ion; Isopentadecanoyl-CoA; Isotetracosanoyl-CoA; LPA(i-24:0/0:0); NAD; NADH; PA(i-24:0/i-15:0); Phosphate; TG(i-24:0/i-15:0/10:0); Water

## References
PMID 18238778, PMID 21873652, PMID 16214399, PMID 8944226, PMID 24549054, PMID 7772607, PMID 14702039, PMID 17974005

Pathway: De Novo Triacylglycerol Biosynthesis TG(i-24:0/i-15:0/10:0) (SMP0043060, PW043964)